A KEGG organism pathway
Organism: Candidatus Thiothrix anitrata (Prokaryotes > Bacteria > other Gammaproteobacteria > Thiothrix)
Derived from the reference map by orthology, which does not show that the pathway is active here.

## Reaction sequence 1
1. Acetyl-[acyl-carrier protein] + Malonyl-[acyl-carrier protein] => Acetoacetyl-[acp]. Acetyl-[acyl-carrier protein] + Malonyl-[acyl-carrier protein] <=> Acetoacetyl-[acp] + CO2 + Acyl-carrier protein (R04355, EC 2.3.1.179). Catalysed by 3-oxoacyl-[acyl-carrier-protein] synthase II: fabF (J8380_13190).
2. Acetoacetyl-[acp] => (3R)-3-Hydroxybutanoyl-[acyl-carrier protein]. (3R)-3-Hydroxybutanoyl-[acyl-carrier protein] + NADP+ <=> Acetoacetyl-[acp] + NADPH + H+ (R04533, EC 1.1.1.100). Catalysed by 3-oxoacyl-[acyl-carrier protein] reductase: fabG (J8380_13180).
3. (3R)-3-Hydroxybutanoyl-[acyl-carrier protein] => But-2-enoyl-[acyl-carrier protein]. (3R)-3-Hydroxybutanoyl-[acyl-carrier protein] <=> But-2-enoyl-[acyl-carrier protein] + H2O (R04428, EC 4.2.1.59). Catalysed by 3-hydroxyacyl-[acyl-carrier protein] dehydratase / trans-2-decenoyl-[acyl-carrier protein] isomerase: fabA (J8380_04725); 3-hydroxyacyl-[acyl-carrier-protein] dehydratase: fabZ (J8380_17035).
4. But-2-enoyl-[acyl-carrier protein] => Butyryl-[acp]. Butyryl-[acp] + NAD+ <=> But-2-enoyl-[acyl-carrier protein] + NADH + H+ (R04429, EC 1.3.1.9). Catalysed by enoyl-[acyl-carrier protein] reductase I: J8380_00435. Alternatively: Butyryl-[acp] + NADP+ <=> But-2-enoyl-[acyl-carrier protein] + NADPH + H+ (R04430, EC 1.3.1.10). Catalysed by enoyl-[acyl-carrier protein] reductase I: J8380_00435.
5. Butyryl-[acp] + Malonyl-[acyl-carrier protein] => 3-Oxohexanoyl-[acp]. Butyryl-[acp] + Malonyl-[acyl-carrier protein] <=> 3-Oxohexanoyl-[acp] + CO2 + Acyl-carrier protein (R04952, EC 2.3.1.179). Catalysed by 3-oxoacyl-[acyl-carrier-protein] synthase II: fabF.
6. 3-Oxohexanoyl-[acp] => (3R)-3-Hydroxyhexanoyl-[acyl-carrier protein]. (3R)-3-Hydroxyhexanoyl-[acyl-carrier protein] + NADP+ <=> 3-Oxohexanoyl-[acp] + NADPH + H+ (R04953, EC 1.1.1.100). Catalysed by 3-oxoacyl-[acyl-carrier protein] reductase: fabG.
7. (3R)-3-Hydroxyhexanoyl-[acyl-carrier protein] => trans-Hex-2-enoyl-[acp]. (3R)-3-Hydroxyhexanoyl-[acyl-carrier protein] <=> trans-Hex-2-enoyl-[acp] + H2O (R04954, EC 4.2.1.59). Catalysed by 3-hydroxyacyl-[acyl-carrier protein] dehydratase / trans-2-decenoyl-[acyl-carrier protein] isomerase: fabA; 3-hydroxyacyl-[acyl-carrier-protein] dehydratase: fabZ.
8. trans-Hex-2-enoyl-[acp] => Hexanoyl-[acp]. Hexanoyl-[acp] + NAD+ <=> trans-Hex-2-enoyl-[acp] + NADH + H+ (R04955, EC 1.3.1.9). Catalysed by enoyl-[acyl-carrier protein] reductase I: J8380_00435. Alternatively: Hexanoyl-[acp] + NADP+ <=> trans-Hex-2-enoyl-[acp] + NADPH + H+ (R04956, EC 1.3.1.10). Catalysed by enoyl-[acyl-carrier protein] reductase I: J8380_00435.
9. Hexanoyl-[acp] + Malonyl-[acyl-carrier protein] => 3-Oxooctanoyl-[acp]. Hexanoyl-[acp] + Malonyl-[acyl-carrier protein] <=> 3-Oxooctanoyl-[acp] + CO2 + Acyl-carrier protein (R04957, EC 2.3.1.179). Catalysed by 3-oxoacyl-[acyl-carrier-protein] synthase II: fabF.
10. 3-Oxooctanoyl-[acp] => (3R)-3-Hydroxyoctanoyl-[acyl-carrier protein]. (3R)-3-Hydroxyoctanoyl-[acyl-carrier protein] + NADP+ <=> 3-Oxooctanoyl-[acp] + NADPH + H+ (R04536, EC 1.1.1.100). Catalysed by 3-oxoacyl-[acyl-carrier protein] reductase: fabG.
11. (3R)-3-Hydroxyoctanoyl-[acyl-carrier protein] => trans-Oct-2-enoyl-[acp]. (3R)-3-Hydroxyoctanoyl-[acyl-carrier protein] <=> trans-Oct-2-enoyl-[acp] + H2O (R04537, EC 4.2.1.59). Catalysed by 3-hydroxyacyl-[acyl-carrier protein] dehydratase / trans-2-decenoyl-[acyl-carrier protein] isomerase: fabA; 3-hydroxyacyl-[acyl-carrier-protein] dehydratase: fabZ.
12. trans-Oct-2-enoyl-[acp] => Octanoyl-[acp]. Octanoyl-[acp] + NAD+ <=> trans-Oct-2-enoyl-[acp] + NADH + H+ (R04958, EC 1.3.1.9). Catalysed by enoyl-[acyl-carrier protein] reductase I: J8380_00435. Alternatively: Octanoyl-[acp] + NADP+ <=> trans-Oct-2-enoyl-[acp] + NADPH + H+ (R04959, EC 1.3.1.10). Catalysed by enoyl-[acyl-carrier protein] reductase I: J8380_00435.
13. Octanoyl-[acp] + Malonyl-[acyl-carrier protein] => 3-Oxodecanoyl-[acp]. Octanoyl-[acp] + Malonyl-[acyl-carrier protein] <=> 3-Oxodecanoyl-[acp] + CO2 + Acyl-carrier protein (R04960, EC 2.3.1.179). Catalysed by 3-oxoacyl-[acyl-carrier-protein] synthase II: fabF.
14. 3-Oxodecanoyl-[acp] => (3R)-3-Hydroxydecanoyl-[acyl-carrier protein]. (3R)-3-Hydroxydecanoyl-[acyl-carrier protein] + NADP+ <=> 3-Oxodecanoyl-[acp] + NADPH (R04534, EC 1.1.1.100). Catalysed by 3-oxoacyl-[acyl-carrier protein] reductase: fabG.
15. (3R)-3-Hydroxydecanoyl-[acyl-carrier protein] => trans-Dec-2-enoyl-[acp]. (3R)-3-Hydroxydecanoyl-[acyl-carrier protein] <=> trans-Dec-2-enoyl-[acp] + H2O (R04535, EC 4.2.1.59). Catalysed by 3-hydroxyacyl-[acyl-carrier protein] dehydratase / trans-2-decenoyl-[acyl-carrier protein] isomerase: fabA; 3-hydroxyacyl-[acyl-carrier-protein] dehydratase: fabZ.
16. trans-Dec-2-enoyl-[acp] => Decanoyl-[acp]. Decanoyl-[acp] + NAD+ <=> trans-Dec-2-enoyl-[acp] + NADH + H+ (R04961, EC 1.3.1.9). Catalysed by enoyl-[acyl-carrier protein] reductase I: J8380_00435. Alternatively: Decanoyl-[acp] + NADP+ <=> trans-Dec-2-enoyl-[acp] + NADPH + H+ (R04962, EC 1.3.1.10). Catalysed by enoyl-[acyl-carrier protein] reductase I: J8380_00435.
17. Decanoyl-[acp] + Malonyl-[acyl-carrier protein] => 3-Oxododecanoyl-[acp]. Decanoyl-[acp] + Malonyl-[acyl-carrier protein] <=> 3-Oxododecanoyl-[acp] + CO2 + Acyl-carrier protein (R04963, EC 2.3.1.179). Catalysed by 3-oxoacyl-[acyl-carrier-protein] synthase II: fabF.
18. 3-Oxododecanoyl-[acp] => (3R)-3-Hydroxydodecanoyl-[acyl-carrier protein]. (3R)-3-Hydroxydodecanoyl-[acyl-carrier protein] + NADP+ <=> 3-Oxododecanoyl-[acp] + NADPH + H+ (R04964, EC 1.1.1.100). Catalysed by 3-oxoacyl-[acyl-carrier protein] reductase: fabG.
19. (3R)-3-Hydroxydodecanoyl-[acyl-carrier protein] => trans-Dodec-2-enoyl-[acp]. (3R)-3-Hydroxydodecanoyl-[acyl-carrier protein] <=> trans-Dodec-2-enoyl-[acp] + H2O (R04965, EC 4.2.1.59). Catalysed by 3-hydroxyacyl-[acyl-carrier protein] dehydratase / trans-2-decenoyl-[acyl-carrier protein] isomerase: fabA; 3-hydroxyacyl-[acyl-carrier-protein] dehydratase: fabZ.
20. trans-Dodec-2-enoyl-[acp] => Dodecanoyl-[acyl-carrier protein]. Dodecanoyl-[acyl-carrier protein] + NAD+ <=> trans-Dodec-2-enoyl-[acp] + NADH + H+ (R04724, EC 1.3.1.9). Catalysed by enoyl-[acyl-carrier protein] reductase I: J8380_00435. Alternatively: Dodecanoyl-[acyl-carrier protein] + NADP+ <=> trans-Dodec-2-enoyl-[acp] + NADPH + H+ (R04725, EC 1.3.1.10). Catalysed by enoyl-[acyl-carrier protein] reductase I: J8380_00435.
21. Dodecanoyl-[acyl-carrier protein] + Malonyl-[acyl-carrier protein] => 3-Oxotetradecanoyl-[acp]. Dodecanoyl-[acyl-carrier protein] + Malonyl-[acyl-carrier protein] <=> 3-Oxotetradecanoyl-[acp] + CO2 + Acyl-carrier protein (R04726, EC 2.3.1.179). Catalysed by 3-oxoacyl-[acyl-carrier-protein] synthase II: fabF.
22. 3-Oxotetradecanoyl-[acp] => (3R)-3-Hydroxytetradecanoyl-[acyl-carrier protein]. (3R)-3-Hydroxytetradecanoyl-[acyl-carrier protein] + NADP+ <=> 3-Oxotetradecanoyl-[acp] + NADPH + H+ (R04566, EC 1.1.1.100). Catalysed by 3-oxoacyl-[acyl-carrier protein] reductase: fabG.
23. (3R)-3-Hydroxytetradecanoyl-[acyl-carrier protein] => trans-Tetradec-2-enoyl-[acp]. (3R)-3-Hydroxytetradecanoyl-[acyl-carrier protein] <=> trans-Tetradec-2-enoyl-[acp] + H2O (R04568, EC 4.2.1.59). Catalysed by 3-hydroxyacyl-[acyl-carrier protein] dehydratase / trans-2-decenoyl-[acyl-carrier protein] isomerase: fabA; 3-hydroxyacyl-[acyl-carrier-protein] dehydratase: fabZ.
24. trans-Tetradec-2-enoyl-[acp] => Tetradecanoyl-[acp]. Tetradecanoyl-[acp] + NAD+ <=> trans-Tetradec-2-enoyl-[acp] + NADH + H+ (R04966, EC 1.3.1.9). Catalysed by enoyl-[acyl-carrier protein] reductase I: J8380_00435. Alternatively: Tetradecanoyl-[acp] + NADP+ <=> trans-Tetradec-2-enoyl-[acp] + NADPH + H+ (R04967, EC 1.3.1.10). Catalysed by enoyl-[acyl-carrier protein] reductase I: J8380_00435.
25. Tetradecanoyl-[acp] + Malonyl-[acyl-carrier protein] => 3-Oxohexadecanoyl-[acp]. Tetradecanoyl-[acp] + Malonyl-[acyl-carrier protein] <=> 3-Oxohexadecanoyl-[acp] + CO2 + Acyl-carrier protein (R04968, EC 2.3.1.179). Catalysed by 3-oxoacyl-[acyl-carrier-protein] synthase II: fabF.
26. 3-Oxohexadecanoyl-[acp] => (3R)-3-Hydroxypalmitoyl-[acyl-carrier protein]. (3R)-3-Hydroxypalmitoyl-[acyl-carrier protein] + NADP+ <=> 3-Oxohexadecanoyl-[acp] + NADPH + H+ (R04543, EC 1.1.1.100). Catalysed by 3-oxoacyl-[acyl-carrier protein] reductase: fabG.
27. (3R)-3-Hydroxypalmitoyl-[acyl-carrier protein] => trans-Hexadec-2-enoyl-[acp]. (3R)-3-Hydroxypalmitoyl-[acyl-carrier protein] <=> trans-Hexadec-2-enoyl-[acp] + H2O (R04544, EC 4.2.1.59). Catalysed by 3-hydroxyacyl-[acyl-carrier protein] dehydratase / trans-2-decenoyl-[acyl-carrier protein] isomerase: fabA; 3-hydroxyacyl-[acyl-carrier-protein] dehydratase: fabZ.
28. trans-Hexadec-2-enoyl-[acp] => Hexadecanoyl-[acp]. Hexadecanoyl-[acp] + NAD+ <=> trans-Hexadec-2-enoyl-[acp] + NADH + H+ (R04969, EC 1.3.1.9). Catalysed by enoyl-[acyl-carrier protein] reductase I: J8380_00435. Alternatively: Hexadecanoyl-[acp] + NADP+ <=> trans-Hexadec-2-enoyl-[acp] + NADPH + H+ (R04970, EC 1.3.1.10). Catalysed by enoyl-[acyl-carrier protein] reductase I: J8380_00435.

## Reaction sequence 2 (genes listed for only part of it)
1. Acetyl-CoA => Malonyl-CoA. ATP + Acetyl-CoA + HCO3- <=> ADP + Orthophosphate + Malonyl-CoA (R00742, EC 6.4.1.2). Catalysed by acetyl-CoA carboxylase, biotin carboxylase subunit: accC (J8380_11450); acetyl-CoA carboxylase carboxyl transferase subunit alpha: J8380_13475; acetyl-CoA carboxylase carboxyl transferase subunit beta: J8380_09100; acetyl-CoA carboxylase biotin carboxyl carrier protein: J8380_11455.
2. Malonyl-CoA => Malonyl-[acyl-carrier protein]. Malonyl-CoA + Acyl-carrier protein <=> CoA + Malonyl-[acyl-carrier protein] (R01626, EC 2.3.1.39). Catalysed by [acyl-carrier-protein] S-malonyltransferase: fabD (J8380_13175).
3. From the substrate of step 1: Acetyl-CoA => Acetyl-[acyl-carrier protein]. Reaction R01624. No gene is listed for this step.
4. Acetyl-[acyl-carrier protein] + Malonyl-[acyl-carrier protein] => Acetoacetyl-[acp]. Reaction R04355 (fabF), as in step 1 of reaction sequence 1.
Alternative to steps 3-4: Acetyl-CoA + Malonyl-[acyl-carrier protein] => Acetoacetyl-[acp]. Acetyl-CoA + Malonyl-[acyl-carrier protein] <=> Acetoacetyl-[acp] + CoA + CO2 (R10707, EC 2.3.1.180). Catalysed by 3-oxoacyl-[acyl-carrier-protein] synthase III: J8380_05725, J8380_13355.

## Further reactions
trans-Hexadec-2-enoyl-CoA <=> (S)-3-Hydroxyhexadecanoyl-CoA. (S)-3-Hydroxyhexadecanoyl-CoA <=> trans-Hexadec-2-enoyl-CoA + H2O (R04738, EC 4.2.1.17). Catalysed by 3-hydroxyacyl-CoA dehydrogenase / enoyl-CoA hydratase / 3-hydroxybutyryl-CoA epimerase: J8380_09675.
(S)-3-Hydroxyhexadecanoyl-CoA <=> 3-Oxopalmitoyl-CoA. (S)-3-Hydroxyhexadecanoyl-CoA + NAD+ <=> 3-Oxopalmitoyl-CoA + NADH + H+ (R04737, EC 1.1.1.35). Catalysed by 3-hydroxyacyl-CoA dehydrogenase / enoyl-CoA hydratase / 3-hydroxybutyryl-CoA epimerase: J8380_09675.
trans-Tetradec-2-enoyl-CoA <=> (S)-3-Hydroxytetradecanoyl-CoA. (S)-3-Hydroxytetradecanoyl-CoA <=> trans-Tetradec-2-enoyl-CoA + H2O (R04740, EC 4.2.1.17). Catalysed by 3-hydroxyacyl-CoA dehydrogenase / enoyl-CoA hydratase / 3-hydroxybutyryl-CoA epimerase: J8380_09675.
(S)-3-Hydroxytetradecanoyl-CoA <=> 3-Oxotetradecanoyl-CoA. (S)-3-Hydroxytetradecanoyl-CoA + NAD+ <=> 3-Oxotetradecanoyl-CoA + NADH (R04739, EC 1.1.1.35). Catalysed by 3-hydroxyacyl-CoA dehydrogenase / enoyl-CoA hydratase / 3-hydroxybutyryl-CoA epimerase: J8380_09675.
2-trans-Dodecenoyl-CoA <=> (S)-3-Hydroxydodecanoyl-CoA. (S)-3-Hydroxydodecanoyl-CoA <=> 2-trans-Dodecenoyl-CoA + H2O (R04170, EC 4.2.1.17). Catalysed by 3-hydroxyacyl-CoA dehydrogenase / enoyl-CoA hydratase / 3-hydroxybutyryl-CoA epimerase: J8380_09675.
(S)-3-Hydroxydodecanoyl-CoA <=> 3-Oxododecanoyl-CoA. (S)-3-Hydroxydodecanoyl-CoA + NAD+ <=> 3-Oxododecanoyl-CoA + NADH + H+ (R04741, EC 1.1.1.35). Catalysed by 3-hydroxyacyl-CoA dehydrogenase / enoyl-CoA hydratase / 3-hydroxybutyryl-CoA epimerase: J8380_09675.
trans-Dec-2-enoyl-CoA <=> (S)-Hydroxydecanoyl-CoA. (S)-Hydroxydecanoyl-CoA <=> trans-Dec-2-enoyl-CoA + H2O (R04744, EC 4.2.1.17). Catalysed by 3-hydroxyacyl-CoA dehydrogenase / enoyl-CoA hydratase / 3-hydroxybutyryl-CoA epimerase: J8380_09675.
trans-Oct-2-enoyl-CoA <=> (S)-3-Hydroxyoctanoyl-CoA. (S)-3-Hydroxyoctanoyl-CoA <=> trans-Oct-2-enoyl-CoA + H2O (R04746, EC 4.2.1.17). Catalysed by 3-hydroxyacyl-CoA dehydrogenase / enoyl-CoA hydratase / 3-hydroxybutyryl-CoA epimerase: J8380_09675.
(S)-3-Hydroxyoctanoyl-CoA <=> 3-Oxooctanoyl-CoA. (S)-3-Hydroxyoctanoyl-CoA + NAD+ <=> 3-Oxooctanoyl-CoA + NADH + H+ (R04745, EC 1.1.1.35). Catalysed by 3-hydroxyacyl-CoA dehydrogenase / enoyl-CoA hydratase / 3-hydroxybutyryl-CoA epimerase: J8380_09675.
trans-Hex-2-enoyl-CoA <=> (S)-Hydroxyhexanoyl-CoA. (S)-Hydroxyhexanoyl-CoA <=> trans-Hex-2-enoyl-CoA + H2O (R04749, EC 4.2.1.17). Catalysed by 3-hydroxyacyl-CoA dehydrogenase / enoyl-CoA hydratase / 3-hydroxybutyryl-CoA epimerase: J8380_09675.
(S)-Hydroxyhexanoyl-CoA <=> 3-Oxohexanoyl-CoA. (S)-Hydroxyhexanoyl-CoA + NAD+ <=> 3-Oxohexanoyl-CoA + NADH + H+ (R04748, EC 1.1.1.35). Catalysed by 3-hydroxyacyl-CoA dehydrogenase / enoyl-CoA hydratase / 3-hydroxybutyryl-CoA epimerase: J8380_09675.
3-Oxohexanoyl-CoA <=> Butanoyl-CoA + Acetyl-CoA. Acetyl-CoA + Butanoyl-CoA <=> CoA + 3-Oxohexanoyl-CoA (R01177, EC 2.3.1.9). Catalysed by acetyl-CoA C-acetyltransferase: J8380_14320.
Crotonoyl-CoA <=> (S)-3-Hydroxybutanoyl-CoA. (S)-3-Hydroxybutanoyl-CoA <=> Crotonoyl-CoA + H2O (R03026, EC 4.2.1.17). Catalysed by 3-hydroxyacyl-CoA dehydrogenase / enoyl-CoA hydratase / 3-hydroxybutyryl-CoA epimerase: J8380_09675.
(S)-3-Hydroxybutanoyl-CoA <=> Acetoacetyl-CoA. (S)-3-Hydroxybutanoyl-CoA + NAD+ <=> Acetoacetyl-CoA + NADH + H+ (R01975, EC 1.1.1.35). Catalysed by 3-hydroxyacyl-CoA dehydrogenase / enoyl-CoA hydratase / 3-hydroxybutyryl-CoA epimerase: J8380_09675.
Acetoacetyl-CoA <=> Acetyl-CoA. 2 Acetyl-CoA <=> CoA + Acetoacetyl-CoA (R00238, EC 2.3.1.9). Catalysed by acetyl-CoA C-acetyltransferase: J8380_14320.
Hexadecanoyl-[acp] => 3-Oxostearoyl-[acp]. Hexadecanoyl-[acp] + Malonyl-[acyl-carrier protein] <=> 3-Oxostearoyl-[acp] + Acyl-carrier protein + CO2 (R07762, EC 2.3.1.179). Catalysed by 3-oxoacyl-[acyl-carrier-protein] synthase II: fabF.
3-Oxostearoyl-[acp] => (3R)-3-Hydroxyoctadecanoyl-[acyl-carrier protein]. 3-Oxostearoyl-[acp] + NADPH + H+ <=> (3R)-3-Hydroxyoctadecanoyl-[acyl-carrier protein] + NADP+ (R07763, EC 1.1.1.100). Catalysed by 3-oxoacyl-[acyl-carrier protein] reductase: fabG.
(3R)-3-Hydroxyoctadecanoyl-[acyl-carrier protein] => (2E)-Octadecenoyl-[acp]. (3R)-3-Hydroxyoctadecanoyl-[acyl-carrier protein] <=> (2E)-Octadecenoyl-[acp] + H2O (R07764, EC 2.3.1.-, 4.2.1.-). Catalysed by 3-hydroxyacyl-[acyl-carrier-protein] dehydratase: fabZ.
(2E)-Octadecenoyl-[acp] => Octadecanoyl-[acyl-carrier protein]. (2E)-Octadecenoyl-[acp] + NADH + H+ <=> Octadecanoyl-[acyl-carrier protein] + NAD+ (R07765, EC 1.3.1.9). Catalysed by enoyl-[acyl-carrier protein] reductase I: J8380_00435.

Name of this pathway: Fatty acid metabolism - Candidatus Thiothrix anitrata
KEGG pathway tani01212
Class: Pathway map

## Modules complete in this genome
Fatty acid biosynthesis, initiation (M00082)
Fatty acid biosynthesis, elongation (M00083)
